Sulfur cycle - Methanosphaerula palustris
KEGG pathway mpl01320
Organism: Methanosphaerula palustris (Prokaryotes > Archaea > Methanobacteriota > Methanosphaerula)
Projected from a reference pathway through KEGG orthologs, so not all of it need apply to this organism.
Class: Pathway map

## Reactions
- 3'-Phosphoadenylyl sulfate => Sulfite. Thioredoxin + 3'-Phosphoadenylyl sulfate <=> Thioredoxin disulfide + Sulfite + Adenosine 3',5'-bisphosphate (R02021, EC 1.8.4.8). Catalysed by phosphoadenosine phosphosulfate reductase: Mpal_2089.
- Thiosulfate => Sulfate. Thiosulfate + 5 H2O + 8 Ferricytochrome c <=> 2 Sulfate + 8 Ferrocytochrome c + 10 H+ (R10151). Catalysed by S-sulfosulfanyl-L-cysteine sulfohydrolase: Mpal_0972.
- Hydrogen sulfide => L-Cysteine. O-Acetyl-L-serine + Hydrogen sulfide <=> L-Cysteine + Acetate (R00897, EC 2.5.1.47). Catalysed by cysteine synthase: Mpal_1219.

## Modules complete in this genome
- Cysteine biosynthesis, serine => cysteine (M00021)
